One carbon pool by folate in an organism or community that the file does not name
Subsystem of bin11.mdl (vicru93/Community-scale-metabolic-modelling-in-AD), a genome-scale metabolic model of an organism or community that the file does not name. It holds 10 reactions and 19 genes.
The model file names no subsystems; reactions are grouped by the subsystem or pathway that their identifiers have in BiGG, VMH, KEGG or MetaCyc, so a group may be only a fragment of its pathway.

1. 5-methyltetrahydrofolate:NADP+ oxidoreductase, EC 1.5.1.20
   NADP + 5-Methyltetrahydrofolate <=> NADPH + H+ + 5-10-Methylenetetrahydrofolate  (cytosol)
   Genes: bin11_IDBA_re-assembly_contigs.fa_assembly.RAST.CDS.2069 and bin11_IDBA_re-assembly_contigs.fa_assembly.RAST.CDS.2069_mRNA

2. 5,10-methylenetetrahydrofolate:NADP+ oxidoreductase, EC 1.5.1.5
   NADP + 5-10-Methylenetetrahydrofolate <=> NADPH + 5-10-Methenyltetrahydrofolate  (cytosol)
   Genes: bin11_IDBA_re-assembly_contigs.fa_assembly.RAST.CDS.829

3. 5,10-Methenyltetrahydrofolate 5-hydrolase(decyclizing), EC 3.5.4.9
   H2O + 5-10-Methenyltetrahydrofolate <=> H+ + 10-Formyltetrahydrofolate  (cytosol)
   Genes: bin11_IDBA_re-assembly_contigs.fa_assembly.RAST.CDS.829

4. 5-Formiminotetrahydrofolate ammonia-lyase (cyclizing), EC 4.3.1.4
   NH3 + 5-10-Methenyltetrahydrofolate => 2 H+ + 5-Formiminotetrahydrofolate  (cytosol)
   Genes: bin11_IDBA_re-assembly_contigs.fa_assembly.RAST.CDS.828_mRNA and bin11_IDBA_re-assembly_contigs.fa_assembly.RAST.CDS.828

5. S-Aminomethyldihydrolipoylprotein:(6S)-tetrahydrofolate aminomethyltransferase (ammonia-forming), EC 2.1.2.10
   H2O + 5-10-Methenyltetrahydrofolate <=> H+ + 5-Formyltetrahydrofolate  (cytosol)
   Genes: bin11_IDBA_re-assembly_contigs.fa_assembly.RAST.CDS.3148 and bin11_IDBA_re-assembly_contigs.fa_assembly.RAST.CDS.2281 and bin11_IDBA_re-assembly_contigs.fa_assembly.RAST.CDS.3148_mRNA and bin11_IDBA_re-assembly_contigs.fa_assembly.RAST.CDS.2281_mRNA

6. 5-Formyltetrahydrofolate cyclo-ligase (ADP-forming), EC 6.3.3.2
   ATP + 5-Formyltetrahydrofolate => ADP + Phosphate + 5-10-Methenyltetrahydrofolate  (cytosol)
   Genes: bin11_IDBA_re-assembly_contigs.fa_assembly.RAST.CDS.1050_mRNA and bin11_IDBA_re-assembly_contigs.fa_assembly.RAST.CDS.1905_mRNA and bin11_IDBA_re-assembly_contigs.fa_assembly.RAST.CDS.1905 and bin11_IDBA_re-assembly_contigs.fa_assembly.RAST.CDS.1050

7. 5-methyltetrahydrofolate:NAD+ oxidoreductase, EC 1.5.1.20
   NAD + 5-Methyltetrahydrofolate <=> NADH + H+ + 5-10-Methylenetetrahydrofolate  (cytosol)
   Genes: bin11_IDBA_re-assembly_contigs.fa_assembly.RAST.CDS.2069 and bin11_IDBA_re-assembly_contigs.fa_assembly.RAST.CDS.2069_mRNA

8. Formate:tetrahydrofolate ligase (ADP-forming), EC 6.3.4.3
   ATP + Formate + Tetrahydrofolate => ADP + Phosphate + 10-Formyltetrahydrofolate  (cytosol)
   Genes: bin11_IDBA_re-assembly_contigs.fa_assembly.RAST.CDS.1248 and bin11_IDBA_re-assembly_contigs.fa_assembly.RAST.CDS.1248_mRNA

9. 5,6,7,8-Tetrahydrofolate:NADP+ oxidoreductase, EC 1.5.1.3
   NADP + Tetrahydrofolate <=> NADPH + H+ + Dihydrofolate  (cytosol)
   Genes: bin11_IDBA_re-assembly_contigs.fa_assembly.RAST.CDS.652_mRNA and bin11_IDBA_re-assembly_contigs.fa_assembly.RAST.CDS.2346_mRNA and bin11_IDBA_re-assembly_contigs.fa_assembly.RAST.CDS.652 and bin11_IDBA_re-assembly_contigs.fa_assembly.RAST.CDS.2346

10. Dihydrofolate:NADP+ oxidoreductase, EC 1.5.1.3
   NADP + Dihydrofolate <=> NADPH + H+ + Folate  (cytosol)
   Genes: bin11_IDBA_re-assembly_contigs.fa_assembly.RAST.CDS.652_mRNA and bin11_IDBA_re-assembly_contigs.fa_assembly.RAST.CDS.2346_mRNA and bin11_IDBA_re-assembly_contigs.fa_assembly.RAST.CDS.652 and bin11_IDBA_re-assembly_contigs.fa_assembly.RAST.CDS.2346